Cardiolipin Biosynthesis CL(18:1(11Z)/22:6(4Z,7Z,10Z,13Z,16Z,19Z)/22:6(4Z,7Z,10Z,13Z,16Z,19Z)/18:1(9Z)) (SMP0070781, PW071797)

Organism: Mus musculus
Category: Metabolic

Reactions and transport:
1. NADH + Dihydroxyacetone phosphate + Hydrogen Ion => NAD + Glycerol 3-phosphate; catalyst: Glycerol-3-phosphate dehydrogenase [NAD(+)], cytoplasmic (Gpd1)
2. Glycerol 3-phosphate + cis-Vaccenoyl-CoA => Coenzyme A + LPA(18:1(11Z)/0:0); catalyst: Glycerol-3-phosphate acyltransferase 1, mitochondrial (Gpam)
3. Docosahexaenoyl-CoA + LPA(18:1(11Z)/0:0) => Coenzyme A + PA(18:1(11Z)/22:6(4Z,7Z,10Z,13Z,16Z,19Z)); catalyst: 1-acyl-sn-glycerol-3-phosphate acyltransferase epsilon (Agpat5)
4. Transport: PA(18:1(11Z)/22:6(4Z,7Z,10Z,13Z,16Z,19Z)) [Mitochondrial Outer Membrane] => PA(18:1(11Z)/22:6(4Z,7Z,10Z,13Z,16Z,19Z)) [Mitochondrial Inner Membrane]
5. Cytidine triphosphate + PA(18:1(11Z)/22:6(4Z,7Z,10Z,13Z,16Z,19Z)) => CDP-DG(18:1(11Z)/22:6(4Z,7Z,10Z,13Z,16Z,19Z)) + Pyrophosphate; catalyst: Phosphatidate cytidylyltransferase 2 (Cds2); EC 2.7.7.41
6. CDP-DG(18:1(11Z)/22:6(4Z,7Z,10Z,13Z,16Z,19Z)) + Glycerol 3-phosphate => Cytidine monophosphate + PGP(18:1(11Z)/22:6(4Z,7Z,10Z,13Z,16Z,19Z)); catalyst: CDP-diacylglycerol--glycerol-3-phosphate 3-phosphatidyltransferase, mitochondrial (Pgs1); EC 2.7.8.5
7. Water + PGP(18:1(11Z)/22:6(4Z,7Z,10Z,13Z,16Z,19Z)) => Phosphate + PG(18:1(11Z)/22:6(4Z,7Z,10Z,13Z,16Z,19Z)); catalyst: Phosphatidylglycerophosphatase and protein-tyrosine phosphatase 1 (Ptpmt1)
8. CDP-DG(22:6(4Z,7Z,10Z,13Z,16Z,19Z)/18:1(9Z)) + PG(18:1(11Z)/22:6(4Z,7Z,10Z,13Z,16Z,19Z)) => Cytidine monophosphate + CL(18:1(11Z)/22:6(4Z,7Z,10Z,13Z,16Z,19Z)/22:6(4Z,7Z,10Z,13Z,16Z,19Z)/18:1(9Z)); catalyst: Cardiolipin synthase (CMP-forming) (Crls1)

Linked pathways:
Glycolysis via Dihydroxyacetone phosphate

Proteins:
Glycerol-3-phosphate acyltransferase 1, mitochondrial (Gpam, Q61586); Phosphatidylglycerophosphatase and protein-tyrosine phosphatase 1 (Ptpmt1, Q66GT5); CDP-diacylglycerol--glycerol-3-phosphate 3-phosphatidyltransferase, mitochondrial (Pgs1, Q8BHF7); Phosphatidate cytidylyltransferase 2 (Cds2, Q99L43); 1-acyl-sn-glycerol-3-phosphate acyltransferase epsilon (Agpat5, Q9D1E8); Cardiolipin synthase (CMP-forming) (Crls1, Q80ZM8); Glycerol-3-phosphate dehydrogenase [NAD(+)], cytoplasmic (Gpd1, P13707)

Metabolites:
CDP-DG(18:1(11Z)/22:6(4Z,7Z,10Z,13Z,16Z,19Z)); CDP-DG(22:6(4Z,7Z,10Z,13Z,16Z,19Z)/18:1(9Z)); CL(18:1(11Z)/22:6(4Z,7Z,10Z,13Z,16Z,19Z)/22:6(4Z,7Z,10Z,13Z,16Z,19Z)/18:1(9Z)); Coenzyme A; Cytidine monophosphate; Cytidine triphosphate; Dihydroxyacetone phosphate; Docosahexaenoyl-CoA; Glycerol 3-phosphate; Hydrogen Ion; LPA(18:1(11Z)/0:0); NAD; NADH; PA(18:1(11Z)/22:6(4Z,7Z,10Z,13Z,16Z,19Z)); PG(18:1(11Z)/22:6(4Z,7Z,10Z,13Z,16Z,19Z)); PGP(18:1(11Z)/22:6(4Z,7Z,10Z,13Z,16Z,19Z)); Phosphate; Pyrophosphate; Water; cis-Vaccenoyl-CoA

Summary:
Cardiolipin (CL) is an important component of the inner mitochondrial membrane where it constitutes about 20% of the total lipid composition. It is essential for the optimal function of numerous enzymes that are involved in mitochondrial energy metabolism (Wikipedia). Cardiolipin biosynthesis occurs mainly in the mitochondria, but there also exists an alternative synthesis route for CDP-diacylglycerol that takes place in the endoplasmic reticulum. This second route may supplement this pathway. All membrane-localized enzymes are coloured dark green in the image. First, dihydroxyacetone phosphate (or glycerone phosphate) from glycolysis is used by the cytosolic enzyme glycerol-3-phosphate dehydrogenase [NAD(+)] to synthesize sn-glycerol 3-phosphate. Second, the mitochondrial outer membrane enzyme glycerol-3-phosphate acyltransferase esterifies an acyl-group to the sn-1 position of sn-glycerol 3-phosphate to form 1-acyl-sn-glycerol 3-phosphate (lysophosphatidic acid or LPA). Third, the enzyme 1-acyl-sn-glycerol-3-phosphate acyltransferase converts LPA into phosphatidic acid (PA or 1,2-diacyl-sn-glycerol 3-phosphate) by esterifying an acyl-group to the sn-2 position of the glycerol backbone. PA is then transferred to the inner mitochondrial membrane to continue cardiolipin synthesis. Fourth, magnesium-dependent phosphatidate cytidylyltransferase catalyzes the conversion of PA into CDP-diacylglycerol. Fifth, CDP-diacylglycerol--glycerol-3-phosphate 3-phosphatidyltransferase synthesizes phosphatidylglycerophosphate (PGP). Sixth, phosphatidylglycerophosphatase and protein-tyrosine phosphatase dephosphorylates PGP to form phosphatidylglycerol (PG). Last, cardiolipin synthase catalyzes the synthesis of cardiolipin by transferring a phosphatidyl group from a second CDP-diacylglycerol to PG. It requires a divalent metal cation cofactor.